SRR9206123.asm1 (Gibbons-Lab/2021_microbiome_course_data): Glutamate metabolism
Organism: an organism or community that the file does not name
8 reactions and 10 genes.
The model file names no subsystems; reactions are grouped by the subsystem or pathway that their identifiers have in BiGG, VMH, KEGG or MetaCyc, so a group may be only a fragment of its pathway.

1. Glutaminase (GLUN), EC 1.4.1.13, 1.4.7.1, 3.5.1.2, 3.5.1.38, 4.3.3.6, 6.3.4.2, 6.3.5.2, 6.3.5.4, 6.3.5.5
   L-Glutamine + H2O -> L-Glutamate + Ammonium  (cytosol)
   Genes: k141_22_29 or k141_2_43 or k141_2_44 or k141_42_152 or k141_46_473

2. Glutamate Decarboxylase (GLUDC), EC 4.1.1.15
   L-Glutamate + H+ -> 4-Aminobutanoate + CO2  (cytosol)
   Genes: k141_42_114

3. Glutamate dehydrogenase  NAD (GLUDxi), EC 1.4.1.2, 1.4.1.3, 1.4.1.4
   L-Glutamate + H2O + NAD+ <-> 2-Oxoglutarate + H+ + NADH + Ammonium  (cytosol)
   Genes: k141_15_37

4. Glutamate dehydrogenase (NADP) (GLUDy), EC 1.4.1.13, 1.4.1.3, 1.4.1.4
   L-Glutamate + H2O + NADP+ <-> 2-Oxoglutarate + H+ + NADPH + Ammonium  (cytosol)
   Genes: k141_15_37 or k141_2_212 or k141_46_473

5. Glutamate synthase  NADH2 (GLUSx), EC 1.4.1.14
   2-Oxoglutarate + L-Glutamine + H+ + NADH -> 2 L-Glutamate + NAD+  (cytosol)
   Genes: k141_2_157 or k141_46_473

6. Glutamate synthase (NADPH) (GLUSy), EC 1.4.1.13
   2-Oxoglutarate + L-Glutamine + H+ + NADPH -> 2 L-Glutamate + NADP+  (cytosol)
   Genes: k141_2_157 or k141_46_473

7. Glutaminase (GLUNpp), EC 1.4.1.13, 1.4.7.1, 3.5.1.2, 3.5.1.38, 4.3.3.6, 6.3.4.2, 6.3.5.2, 6.3.5.4, 6.3.5.5
   L-Glutamine + H2O -> L-Glutamate + Ammonium  (periplasm)
   Genes: k141_45_116

8. UDP N acetylglucosamine diphosphorylase (UDPACGLP), EC 2.7.7.23
   N-Acetyl-D-glucosamine 1-phosphate + H+ + UTP <-> Diphosphate + UDP-N-acetyl-D-galactosamine  (cytosol)